Path2Models BMID000000142273: Linoleic acid metabolism
Organism: Escherichia coli (strain ATCC 9637 / CCM 2024 / DSM 1116 / NCIMB 8666 / NRRL B-766 / W)
1 reaction and 1 gene.
The model assigns no subsystems; reactions are grouped by the KEGG pathway of their KEGG reaction, so a group may be only a fragment of its pathway. Arrows are two-way because the pipeline did not curate directions.

- linoleate + 1-acylglycerophosphocholine <=> a 1,2-diacyl-sn-glycero-3-phosphocholine + H2O in the intracellular. Phosphatidylcholine 2-acylhydrolase (EC 3.1.1.4), encoded by ECW_m4123.